One subsystem of filtered-Reactions.tbl (DriesClose/Validation-PaRMMoSaHN), a genome-scale metabolic model of an organism or community that the file does not name: 20 reactions and 6 genes.

1. Ethanol:NAD+ oxidoreductase, EC 1.1.1.1
   NAD + Ethanol ⇌ H+ + NADH + Acetaldehyde  (cytosol)
   Genes: KDHFCO_12640

2. Glycerol:NAD+ oxidoreductase, EC 1.1.1.1
   NAD + Glycerol ⇌ H+ + NADH + D-Glyceraldehyde  (cytosol)
   Genes: KDHFCO_01455 or KDHFCO_01865 or KDHFCO_06540 or KDHFCO_10675 or KDHFCO_12640

3. L-Leucine:2-oxoglutarate aminotransferase, EC 2.6.1.42
   2-Oxoglutarate + L-Leucine ⇌ L-Glutamate + 4MOP  (cytosol)
   Genes: KDHFCO_06155

4. L-Valine:2-oxoglutarate aminotransferase, EC 2.6.1.42
   2-Oxoglutarate + L-Valine ⇌ L-Glutamate + 3-Methyl-2-oxobutanoate  (cytosol)
   Genes: KDHFCO_06155

5. L-Isoleucine:2-oxoglutarate aminotransferase, EC 2.6.1.42
   2-Oxoglutarate + L-Isoleucine ⇌ L-Glutamate + 3MOP  (cytosol)
   Genes: KDHFCO_06155

6. Retinol:NAD+ oxidoreductase, EC 1.1.1.1
   NAD + Retinol ⇌ H+ + NADH + Retinal  (cytosol)
   Genes: KDHFCO_12640

7. Propane-1,3-diol:NAD+ 1-oxidoreductase, EC 1.1.1.1
   H+ + NADH + Propanal ⇌ NAD + Optal  (cytosol)
   Genes: KDHFCO_12640

8. Phenylethylalcohol:NAD+ oxidoreductase, EC 1.1.1.1
   NAD + 2-phenylethanol ⇌ H+ + NADH + alpha-Tolualdehyde  (cytosol)
   Genes: KDHFCO_12640

9. 4-Hydroxyphenylethanol:NAD+ oxidoreductase, EC 1.1.1.1
   NAD + Tyrosol ⇌ H+ + NADH + 4-Hydroxyphenylacetaldehyde  (cytosol)
   Genes: KDHFCO_12640

10. rxn03282, EC 1.1.1.1
   NAD + 5beta-Cholestane-3alpha,7alpha,26-triol ⇌ H+ + NADH + 3alpha,7alpha-Dihydroxy-5beta-cholestan-26-al  (cytosol)
   Genes: KDHFCO_12640

11. 3,4-Dihydroxyphenylethyleneglycol:NAD+ oxidoreductase, EC 1.1.1.1
   NAD + 3,4-Dihydroxyphenylethyleneglycol ⇌ H+ + NADH + 3,4-Dihydroxymandelaldehyde  (cytosol)
   Genes: KDHFCO_12640

12. 3-Methylbutanol:NAD(P) oxidoreductase, EC 1.1.1.1
   NAD + Isoamyl alcohol ⇌ H+ + NADH + 3-Methylbutanal  (cytosol)
   Genes: KDHFCO_12640

13. 1-hydroxymethylnaphthalene:NAD+ oxidoreductase, EC 1.1.1.1
   NAD + 1-Naphthalenemethanol ⇌ H+ + NADH + 1-Naphthaldehyde  (cytosol)
   Genes: KDHFCO_12640

14. (2-naphthyl)methanol:NAD+ oxidoreductase, EC 1.1.1.1
   NAD + (2-Naphthyl)methanol ⇌ H+ + NADH + 2-Naphthaldehyde  (cytosol)
   Genes: KDHFCO_12640

15. Trichloroethanol:NAD+ oxidoreductase, EC 1.1.1.1
   H+ + NADH + Chloral hydrate → H2O + NAD + Trichloroethanol  (cytosol)
   Genes: KDHFCO_12640

16. alcophosphamide:NAD+ oxidoreductase, EC 1.1.1.1
   H+ + NADH + Aldophosphamide ⇌ NAD + Alcophosphamide  (cytosol)
   Genes: KDHFCO_12640

17. 2-phenyl-1,3-propanediol monocarbamate:NAD+ oxidoreductase, EC 1.1.1.1
   NAD + 2-Phenyl-1,3-propanediol monocarbamate ⇌ H+ + NADH + 3-Carbamoyl-2-phenylpropionaldehyde  (cytosol)
   Genes: KDHFCO_12640

18. 4-hydroxy-5-phenyltetrahydro-1,3-oxazin-2-one:NAD+ oxidoreductase, EC 1.1.1.1
   NAD + 4-Hydroxy-5-phenyltetrahydro-1,3-oxazin-2-one ⇌ H+ + NADH + 5-Phenyl-1,3-oxazinane-2,4-dione  (cytosol)
   Genes: KDHFCO_12640

19. trans-3-Chloro-2-propene-1-ol:NAD+ oxidoreductase, EC 1.1.1.1
   NAD + trans-3-Chloro-2-propene-1-ol ⇌ H+ + NADH + 3-Chloroallyl aldehyde  (cytosol)
   Genes: KDHFCO_12640

20. cis-3-Chloro-2-propene-1-ol:NAD+ oxidoreductase, EC 1.1.1.1
   NAD + cis-3-Chloro-2-propene-1-ol ⇌ H+ + NADH + cis-3-Chloroallyl aldehyde  (cytosol)
   Genes: KDHFCO_12640

Genes: KDHFCO_12640, KDHFCO_01455, KDHFCO_01865, KDHFCO_06540, KDHFCO_10675, KDHFCO_06155

Subsystem: L-valine degradation II